Methane metabolism - Sphingopyxis sp. MG
KEGG pathway spho00680
Organism: Sphingopyxis sp. MG (Prokaryotes > Bacteria > Alphaproteobacteria > Sphingopyxis)
Genes are placed on KEGG's reference pathway by orthology. The organism may not use every step.
Class: Metabolism > Energy metabolism

[Serine biosynthesis, glycerate-3P => serine (module M00020, complete in this genome)]
(1) 3-Phospho-D-glycerate => 3-Phosphonooxypyruvate. 3-Phospho-D-glycerate + NAD+ <=> 3-Phosphonooxypyruvate + NADH + H+ (R01513, EC 1.1.1.95). Catalysed by D-3-phosphoglycerate dehydrogenase / 2-oxoglutarate reductase: C3E99_03190.
(2) 3-Phosphonooxypyruvate => O-Phospho-L-serine. O-Phospho-L-serine + 2-Oxoglutarate <=> 3-Phosphonooxypyruvate + L-Glutamate (R04173, EC 2.6.1.52). Catalysed by phosphoserine aminotransferase: C3E99_03195.
(3) O-Phospho-L-serine => L-Serine. O-Phospho-L-serine + H2O <=> L-Serine + Orthophosphate (R00582, EC 3.1.3.3). Catalysed by phosphoserine phosphatase: serB (C3E99_05850).

[F420 biosynthesis, archaea (module M00378, partly present)]
(1) 5-Amino-6-(1-D-ribitylamino)uracil => 5-Amino-5-(4-hydroxybenzyl)-6-(D-ribitylimino)-5,6-dihydrouracil. 5-Amino-6-(1-D-ribitylamino)uracil + L-Tyrosine + S-Adenosyl-L-methionine <=> 5-Amino-5-(4-hydroxybenzyl)-6-(D-ribitylimino)-5,6-dihydrouracil + Iminoglycine + L-Methionine + 5'-Deoxyadenosine (R12161, EC 2.5.1.147). Catalysed by FO synthase: fbiC (C3E99_13050).
(2) 5-Amino-5-(4-hydroxybenzyl)-6-(D-ribitylimino)-5,6-dihydrouracil => 7,8-Didemethyl-8-hydroxy-5-deazariboflavin. 5-Amino-5-(4-hydroxybenzyl)-6-(D-ribitylimino)-5,6-dihydrouracil + S-Adenosyl-L-methionine <=> 7,8-Didemethyl-8-hydroxy-5-deazariboflavin + Ammonia + L-Methionine + 5'-Deoxyadenosine (R12162, EC 4.3.1.32). Catalysed by FO synthase: fbiC.
(3) New starting compound: (2S)-2-Phospholactate => (2S)-Lactyl-2-diphospho-5'-guanosine. (2S)-2-Phospholactate + GTP <=> (2S)-Lactyl-2-diphospho-5'-guanosine + Diphosphate (R09397, EC 2.7.7.68). Catalysed by 2-phospho-L-lactate/phosphoenolpyruvate guanylyltransferase: cofC (C3E99_13150).
(4) (2S)-Lactyl-2-diphospho-5'-guanosine + 7,8-Didemethyl-8-hydroxy-5-deazariboflavin => Coenzyme F420-0. 7,8-Didemethyl-8-hydroxy-5-deazariboflavin + (2S)-Lactyl-2-diphospho-5'-guanosine <=> Coenzyme F420-0 + GMP (R09398, EC 2.7.8.28). Catalysed by LPPG:FO 2-phospho-L-lactate transferase: C3E99_13155.
(5) Coenzyme F420-0 => Coenzyme F420-1. Coenzyme F420-0 + GTP + L-Glutamate <=> Coenzyme F420-1 + GDP + Orthophosphate (R09399, EC 6.3.2.31). Catalysed by coenzyme F420-0:L-glutamate ligase / coenzyme F420-1:gamma-L-glutamate ligase: cofE (C3E99_13160).
(6) Coenzyme F420-1 => Coenzyme F420. Coenzyme F420-1 + GTP + L-Glutamate <=> Coenzyme F420 + GDP + Orthophosphate (R09400, EC 6.3.2.34). Catalysed by coenzyme F420-0:L-glutamate ligase / coenzyme F420-1:gamma-L-glutamate ligase: cofE.

[Further reactions]
* Glycine => L-Serine. 5,10-Methylenetetrahydrofolate + Glycine + H2O <=> Tetrahydrofolate + L-Serine (R00945, EC 2.1.2.1). Catalysed by glycine hydroxymethyltransferase: glyA (C3E99_06590).
* 2-Phospho-D-glycerate <=> Phosphoenolpyruvate. 2-Phospho-D-glycerate <=> Phosphoenolpyruvate + H2O (R00658, EC 4.2.1.11). Catalysed by enolase 1/2/3: C3E99_06720, C3E99_18615.
* Phosphoenolpyruvate => Oxaloacetate. Orthophosphate + Oxaloacetate <=> H2O + Phosphoenolpyruvate + CO2 (R00345, EC 4.1.1.31). Catalysed by phosphoenolpyruvate carboxylase: C3E99_16705.
* Oxaloacetate => (S)-Malate. (S)-Malate + NAD+ <=> Oxaloacetate + NADH + H+ (R00342, EC 1.1.1.37). Catalysed by malate dehydrogenase: mdh (C3E99_01040).
* Acetate <=> Acetyl-CoA. ATP + Acetate + CoA <=> AMP + Diphosphate + Acetyl-CoA (R00235, EC 6.2.1.1). Catalysed by acetyl-CoA synthetase: acs (C3E99_13605).
* (2R)-3-Sulfolactate => 3-Sulfopyruvate. (2R)-3-Sulfolactate + NAD+ <=> 3-Sulfopyruvate + NADH + H+ (R07136, EC 1.1.1.37). Catalysed by malate dehydrogenase: mdh.
* Glycerone phosphate <=> D-Fructose 1,6-bisphosphate. D-Fructose 1,6-bisphosphate <=> Glycerone phosphate + D-Glyceraldehyde 3-phosphate (R01068, EC 4.1.2.13). Catalysed by fructose-bisphosphate aldolase, class I: C3E99_08155.
* D-Fructose 1,6-bisphosphate => D-Fructose 6-phosphate. D-Fructose 1,6-bisphosphate + H2O <=> D-Fructose 6-phosphate + Orthophosphate (R00762, EC 3.1.3.11). Catalysed by fructose-1,6-bisphosphatase II / sedoheptulose-1,7-bisphosphatase: glpX (C3E99_16410).
* L-Serine => 5,10-Methylenetetrahydromethanopterin. L-Serine + 5,6,7,8-Tetrahydromethanopterin <=> 5,10-Methylenetetrahydromethanopterin + Glycine + H2O (R09099, EC 2.1.2.1). Catalysed by glycine hydroxymethyltransferase: glyA.
* 2-Phospho-D-glycerate <=> 3-Phospho-D-glycerate (R01518, EC 5.4.2.11). Catalysed by 2,3-bisphosphoglycerate-dependent phosphoglycerate mutase: C3E99_17895.
* Phosphoenolpyruvate => Enolpyruvoyl-2-diphospho-5'-guanosine. Phosphoenolpyruvate + GTP <=> Enolpyruvoyl-2-diphospho-5'-guanosine + Diphosphate (R12646, EC 2.7.7.105). Catalysed by 2-phospho-L-lactate/phosphoenolpyruvate guanylyltransferase: cofC.
* Enolpyruvoyl-2-diphospho-5'-guanosine + 7,8-Didemethyl-8-hydroxy-5-deazariboflavin => Dehydro coenzyme F420-0. Enolpyruvoyl-2-diphospho-5'-guanosine + 7,8-Didemethyl-8-hydroxy-5-deazariboflavin <=> GMP + Dehydro coenzyme F420-0 (R12648, EC 2.7.8.28). Catalysed by LPPG:FO 2-phospho-L-lactate transferase: C3E99_13155.
* S-(Hydroxymethyl)glutathione => S-Formylglutathione. S-(Hydroxymethyl)glutathione + NAD+ <=> S-Formylglutathione + NADH + H+ (R06983, EC 1.1.1.284). Catalysed by S-(hydroxymethyl)glutathione dehydrogenase / alcohol dehydrogenase: C3E99_02075, C3E99_12405, C3E99_16745.
* S-Formylglutathione => Formate. S-Formylglutathione + H2O <=> Formate + Glutathione (R00527, EC 3.1.2.12). Catalysed by S-formylglutathione hydrolase: fghA (C3E99_02095).

[Modules complete in this genome]
* Serine biosynthesis, glycerate-3P => serine (M00020)
